AGORA 1.03 Bacteroides sp. 2_1_33B: Valine, leucine, and isoleucine metabolism
Organism: Bacteroides sp. 2_1_33B
24 reactions and 14 genes.

- (R)-2,3-Dihydroxy-3-methylbutanoate -> 3-methyl-2-oxobutanoate + H2O in the cytosol. dihydroxy-acid dehydratase (2,3-dihydroxy-3-methylbutanoate) (EC 4.2.1.9), encoded by 469589.3.peg.2649 or (469589.3.peg.3441 and 469589.3.peg.3442).
- 3-Carboxy-3-hydroxy-4-methylpentanoate + CoA + H+ <-> 3-methyl-2-oxobutanoate + Acetyl-CoA + H2O in the cytosol. 3-methyl-2-oxobutanoate synthase, encoded by 469589.3.peg.2636.
- 2-Oxoglutarate + L-valine <-> 3-methyl-2-oxobutanoate + L-glutamate(1-) in the cytosol. Valine Transaminase (EC 2.6.1.42, 2.6.1.6), encoded by 469589.3.peg.3489.
- 2-Oxoglutarate + L-isoleucine <-> 3-methyl-2-oxopentanoate + L-glutamate(1-) in the cytosol. Isoleucine Transaminase (EC 2.6.1.42), encoded by 469589.3.peg.3489.
- 2-Oxoglutarate + L-leucine <-> 4-methyl-2-oxopentanoate + L-glutamate(1-) in the cytosol. Leucine Transaminase (EC 2.6.1.42, 2.6.1.6, 2.6.1.67), encoded by 469589.3.peg.3489.
- Acetyl-CoA + H2O + pyruvate -> (R)-2-Methylmalate + CoA + H+ in the cytosol. citramalate synthase, encoded by 469589.3.peg.2633.
- 3-Carboxy-2-hydroxy-4-methylpentanoate + NAD+ <-> 3-Carboxy-4-methyl-2-oxopentanoate + H+ + NADH in the cytosol. 3-isopropylmalate dehydrogenase (EC 1.1.1.85), encoded by 469589.3.peg.2630.
- 3-Carboxy-4-methyl-2-oxopentanoate + H+ -> 4-methyl-2-oxopentanoate + CO2 in the cytosol. 2-Oxo-4-methyl-3-carboxypentanoate decarboxylation (EC 1.1.1.85), no gene assigned.
- 3-Carboxy-2-hydroxy-4-methylpentanoate <-> 2-Isopropylmaleate + H2O in the cytosol. 3-isopropylmalate dehydratase (EC 4.2.1.33), encoded by 469589.3.peg.2634 and 469589.3.peg.2635.
- 2-Isopropylmaleate + H2O <-> 3-Carboxy-3-hydroxy-4-methylpentanoate in the cytosol. 2-isopropylmalate hydratase (EC 4.2.1.33), encoded by 469589.3.peg.2634 and 469589.3.peg.2635.
- (R)-2,3-Dihydroxy-3-methylbutanoate + NADP+ <-> (S)-2-Acetolactate + H+ + NADPH in the cytosol. ketol-acid reductoisomerase (2,3-dihydroxy-3-methylbutanoate) (EC 1.1.1.383, 1.1.1.86), encoded by 469589.3.peg.2645.
- (S)-2-Acetolactate + Thiamine diphosphate <-> Hydroxy ethyl Thiamin diphosphate + pyruvate in the cytosol. 2-Acetolactate pyruvate-lyase (carboxylating) (EC 2.2.1.6), encoded by 469589.3.peg.2647 and 469589.3.peg.2648.
- 2-Oxobutanoate + Hydroxy ethyl Thiamin diphosphate <-> (S)-2-Aceto-2-hydroxybutanoate + Thiamine diphosphate in the cytosol. (S)-2-Aceto-2-hydroxybutanoate pyruvate-lyase (carboxylating), encoded by 469589.3.peg.2647 and 469589.3.peg.2648.
- (S)-2-Aceto-2-hydroxybutanoate <-> (R)-3-Hydroxy-3-methyl-2-oxopentanoate in the cytosol. (S)-2-Aceto-2-hydroxybutanoate isomerase, encoded by 469589.3.peg.2645.
- (R)-2,3-Dihydroxy-3-methylpentanoate + NADP+ <-> (R)-3-Hydroxy-3-methyl-2-oxopentanoate + H+ + NADPH in the cytosol. (R)-2,3-Dihydroxy-3-methylpentanoate:NADP+ oxidoreductase, encoded by 469589.3.peg.2645.
- (S)-2-Aceto-2-hydroxybutanoate + H+ + NADPH <-> (R)-2,3-Dihydroxy-3-methylpentanoate + NADP+ in the cytosol. ketol-acid reductoisomerase (2-Acetolactate) (EC 1.1.1.86), encoded by 469589.3.peg.2645.
- (R)-2,3-Dihydroxy-3-methylpentanoate -> 3-methyl-2-oxopentanoate + H2O in the cytosol. Dihydroxy-acid dehydratase (2,3-dihydroxy-3-methylpentanoate) (EC 4.2.1.9), encoded by 469589.3.peg.2649 or (469589.3.peg.3441 and 469589.3.peg.3442).
- H+ + pyruvate + Thiamine diphosphate -> CO2 + Hydroxy ethyl Thiamin diphosphate in the cytosol. pyruvatethiamin diphosphate acetaldehydetransferase, encoded by 469589.3.peg.2647 and 469589.3.peg.2648.
- S-Acetyldihydrolipoamide + Thiamine diphosphate -> Hydroxy ethyl Thiamin diphosphate + lipoamide in the cytosol. Lipoamide synthase, no gene assigned.
- (S)-2-Acetolactate <-> 2-Oxo-3-hydroxyisovalerate in the cytosol. (S)-2-Acetolactate isomerase, encoded by 469589.3.peg.2645.
- (R)-2,3-Dihydroxy-3-methylbutanoate + NADP+ <-> 2-Oxo-3-hydroxyisovalerate + H+ + NADPH in the cytosol. ketol-acid reductoisomerase (2,3-dihydroxy-3-methylbutanoate), encoded by 469589.3.peg.2645.
- 2 H2O + 3 L-leucine -> CO2 + 2 Isocaproate + Isovalerate, 3-Methylbutanoate + 3 Ammonium in the cytosol. Leucine oxidation by gut bacteria, no gene assigned.
- H+ + (S)-methylmalonyl-CoA(5-) -> CO2 + Propanoyl-CoA in the cytosol. Methylmalonyl Coenzyme A Decarboxylase (EC 4.1.1.41, 4.1.1.9), encoded by 469589.3.peg.3451 and 469589.3.peg.3454.
- 4 H2O + 5 L-valine -> CO2 + H+ + 6 Isobutyrate, 2-Methylpropanoate + 5 Ammonium in the cytosol. Valine oxidation by gut bacteria, no gene assigned.

Genes: 469589.3.peg.2645, 469589.3.peg.2636, 469589.3.peg.2647, 469589.3.peg.2648, 469589.3.peg.2633, 469589.3.peg.2649, 469589.3.peg.3441, 469589.3.peg.3442, 469589.3.peg.3489, 469589.3.peg.2630, 469589.3.peg.2634, 469589.3.peg.2635, 469589.3.peg.3451, 469589.3.peg.3454